Organism: Homo sapiens
Category: Metabolic

## Summary
A triglyceride (TG, triacylglycerol, TAG, or triacylglyceride) is an ester derived from glycerol and three fatty acids. Triglycerides are the main constituents of body fat in humans and other animals, as well as vegetable fat. They are also present in the blood to enable the bidirectional transference of adipose fat and blood glucose from the liver, and are a major component of human skin oils. (Wikipedia) De novo biosynthesis of triglycerides is also known as the phosphatidic acid pathway, and it is mainly associated with the liver and adipose tissue. All membrane-localized enzymes are coloured dark green in the image. First, dihydroxyacetone phosphate (or glycerone phosphate) from glycolysis is used by the cytosolic enzyme glycerol-3-phosphate dehydrogenase [NAD(+)] to synthesize sn-glycerol 3-phosphate. Second, the mitochondrial outer membrane enzyme glycerol-3-phosphate acyltransferase esterifies an acyl-group to the sn-1 position of sn-glycerol 3-phosphate to form 1-acyl-sn-glycerol 3-phosphate (lysophosphatidic acid or LPA). The next three steps are localized to the endoplasmic reticulum membrane. The enzyme 1-acyl-sn-glycerol-3-phosphate acyltransferase converts LPA into phosphatidic acid (1,2-diacyl-sn-glycerol 3-phosphate) by esterifying an acyl-group to the sn-2 position of the glycerol backbone. Next, magnesium-dependent phosphatidate phosphatase catalyzes the conversion of phosphatidic acid into diacylglycerol. Last, the enzyme diacylglycerol O-acyltransferase synthesizes triacylglycerol from diacylglycerol and a fatty acyl-CoA.

## Proteins
Glycerol-3-phosphate acyltransferase 1, mitochondrial (GPAM, Q9HCL2); Glycerol-3-phosphate dehydrogenase [NAD(+)], cytoplasmic (GPD1, P21695); 1-acyl-sn-glycerol-3-phosphate acyltransferase alpha (AGPAT1, Q99943); Diacylglycerol O-acyltransferase 1 (DGAT1, O75907); Phosphatidate phosphatase LPIN1 (LPIN1, Q14693)

## Metabolites
Adrenoyl-CoA; Coenzyme A; DG(20:1(11Z)/22:4(7Z,10Z,13Z,16Z)/0:0); Dihydroxyacetone phosphate; Eicosapentaenoyl-CoA; Glycerol 3-phosphate; Gondoyl-CoA; Hydrogen Ion; LPA(20:1(11Z)/0:0); NAD; NADH; PA(20:1(11Z)/22:4(7Z,10Z,13Z,16Z)); Phosphate; TG(20:1(11Z)/22:4(7Z,10Z,13Z,16Z)/20:5(5Z,8Z,11Z,14Z,17Z)); Water

## Reactions and transport
1. NADH + Dihydroxyacetone phosphate + Hydrogen Ion => NAD + Glycerol 3-phosphate; enzyme: Glycerol-3-phosphate dehydrogenase [NAD(+)], cytoplasmic (GPD1)
2. Gondoyl-CoA + Glycerol 3-phosphate => Coenzyme A + LPA(20:1(11Z)/0:0); enzyme: Glycerol-3-phosphate acyltransferase 1, mitochondrial (GPAM)
3. LPA(20:1(11Z)/0:0) + Adrenoyl-CoA => Coenzyme A + PA(20:1(11Z)/22:4(7Z,10Z,13Z,16Z)); enzyme: 1-acyl-sn-glycerol-3-phosphate acyltransferase alpha (AGPAT1)
4. Water + PA(20:1(11Z)/22:4(7Z,10Z,13Z,16Z)) => Phosphate + DG(20:1(11Z)/22:4(7Z,10Z,13Z,16Z)/0:0); enzyme: Phosphatidate phosphatase LPIN1 (LPIN1)
5. Eicosapentaenoyl-CoA + DG(20:1(11Z)/22:4(7Z,10Z,13Z,16Z)/0:0) => Coenzyme A + TG(20:1(11Z)/22:4(7Z,10Z,13Z,16Z)/20:5(5Z,8Z,11Z,14Z,17Z)); enzyme: Diacylglycerol O-acyltransferase 1 (DGAT1)

## Linked pathways
Glycolysis via Dihydroxyacetone phosphate

## References
PMID 18238778, PMID 21873652, PMID 16214399, PMID 8944226, PMID 24549054, PMID 7772607, PMID 14702039, PMID 17974005

Pathway: De Novo Triacylglycerol Biosynthesis TG(20:1(11Z)/22:4(7Z,10Z,13Z,16Z)/20:5(5Z,8Z,11Z,14Z,17Z)) (SMP0022879, PW023754)